One subsystem of GCA_014931415.1 (dienerlab/2026_strain_course), a genome-scale metabolic model of an organism or community that the file does not name: 77 reactions and 11 genes.

1. Dodecanoyl-[acyl-carrier protein]:malonyl-CoA C-acyltransferase(decarboxylating, oxoacyl- and enoyl-reducing), EC 2.3.1.85, 2.3.1.86
   H+ + NADH + (2E)-Dodecenoyl-[acp] → NAD + Dodecanoyl-ACP  (cytosol)
   Genes: CP063121_1_1369 or CP063121_1_1693 or CP063121_1_1817
   KEGG R04724; MetaNetX MNXR109080

2. dodecanoyl-[acyl-carrier-protein]:malonyl-[acyl-carrier-protein] C-acyltransferase (decarboxylating), EC 2.3.1.85, 2.3.1.86
   H+ + Dodecanoyl-ACP + Malonyl-acyl-carrierprotein- → CO2 + 3-oxotetradecanoyl-acp + ACP  (cytosol)
   Genes: CP063121_1_1369 or CP063121_1_1614 or CP063121_1_1817 or CP063121_1_208 or CP063121_1_213
   KEGG R04726; MetaNetX MNXR109082

3. (3R)-3-Hydroxytetradecanoyl-[acyl-carrier-protein]:NADP+ oxidoreductase, EC 2.3.1.85, 2.3.1.86
   NADP + HMA ⇌ H+ + NADPH + 3-oxotetradecanoyl-acp  (cytosol)
   Genes: CP063121_1_1369 or CP063121_1_1817 or CP063121_1_207 or CP063121_1_211
   KEGG R04566; MetaNetX MNXR94944

4. acetyl-CoA:[acyl-carrier-protein] S-acetyltransferase, EC 2.3.1.85, 2.3.1.86
   Acetyl-CoA + ACP ⇌ CoA + Acetyl-ACP  (cytosol)
   Genes: CP063121_1_1369 or CP063121_1_1817 or CP063121_1_213
   KEGG R01624; MetaNetX MNXR95376

5. Acyl-[acyl-carrier-protein]:malonyl-[acyl-carrier-protein] C-acyltransferase (decarboxylating), EC 2.3.1.85, 2.3.1.86
   H+ + Malonyl-acyl-carrierprotein- + Acetyl-ACP → CO2 + Acetoacetyl-ACP + ACP  (cytosol)
   Genes: CP063121_1_1369 or CP063121_1_1614 or CP063121_1_1817 or CP063121_1_208 or CP063121_1_213
   KEGG R04355; MetaNetX MNXR100912

6. (3R)-3-Hydroxybutanoyl-[acyl-carrier protein]:NADP+ oxidoreductase, EC 2.3.1.85, 2.3.1.86
   NADP + (R)-3-Hydroxybutanoyl-[acyl-carrier protein] ⇌ H+ + NADPH + Acetoacetyl-ACP  (cytosol)
   Genes: CP063121_1_1369 or CP063121_1_1817 or CP063121_1_207 or CP063121_1_211
   KEGG R04533; MetaNetX MNXR94951

7. Malonyl-CoA:[acyl-carrier-protein] S-malonyltransferase, EC 2.3.1.85, 2.3.1.86
   Malonyl-CoA + ACP → CoA + Malonyl-acyl-carrierprotein-  (cytosol)
   Genes: CP063121_1_1369 or CP063121_1_1817 or CP063121_1_212
   KEGG R01626; MetaNetX MNXR101421

8. Octanoyl-[acyl-carrier protein]:malonyl-[acyl-carrier-protein] C-acyltransferase (decarboxylating), EC 2.3.1.85, 2.3.1.86
   H+ + Octanoyl-ACP + Malonyl-acyl-carrierprotein- → CO2 + 3-oxodecanoyl-acp + ACP  (cytosol)
   Genes: CP063121_1_1369 or CP063121_1_1614 or CP063121_1_1817 or CP063121_1_208 or CP063121_1_213
   KEGG R04960; MetaNetX MNXR109251

9. (3R)-3-Hydroxydecanoyl-[acyl-carrier-protein]:NADP+ oxidoreductase, EC 2.3.1.85, 2.3.1.86
   H+ + NADPH + 3-oxodecanoyl-acp → NADP + (R)-3-Hydroxydecanoyl-[acyl-carrier protein]  (cytosol)
   Genes: CP063121_1_1369 or CP063121_1_1817 or CP063121_1_207 or CP063121_1_211
   KEGG R04534; MetaNetX MNXR94941

10. (3R)-3-Hydroxybutanoyl-[acyl-carrier-protein] hydro-lyase, EC 2.3.1.85, 2.3.1.86
   (R)-3-Hydroxydecanoyl-[acyl-carrier protein] ⇌ H2O + (2E)-Decenoyl-[acp]  (cytosol)
   Genes: CP063121_1_1369 or CP063121_1_1469 or CP063121_1_1817 or CP063121_1_909
   KEGG R04535; MetaNetX MNXR94876

11. Decanoyl-[acyl-carrier protein]:malonyl-CoA C-acyltransferase(decarboxylating, oxoacyl- and enoyl-reducing), EC 2.3.1.85, 2.3.1.86
   H+ + NADH + (2E)-Decenoyl-[acp] → NAD + Decanoyl-ACP  (cytosol)
   Genes: CP063121_1_1369 or CP063121_1_1693 or CP063121_1_1817
   KEGG R04961; MetaNetX MNXR109252

12. Decanoyl-[acyl-carrier protein]:malonyl-[acyl-carrier-protein] C-acyltransferase (decarboxylating), EC 2.3.1.85, 2.3.1.86
   H+ + Decanoyl-ACP + Malonyl-acyl-carrierprotein- → CO2 + 3-oxododecanoyl-acp + ACP  (cytosol)
   Genes: CP063121_1_1369 or CP063121_1_1614 or CP063121_1_1817 or CP063121_1_208 or CP063121_1_213
   KEGG R04963; MetaNetX MNXR109254

13. (3R)-3-Hydroxydodecanoyl-[acyl-carrier-protein]:NADP+ oxidoreductase, EC 2.3.1.85, 2.3.1.86
   NADP + D-3-Hydroxydodecanoyl-[acp] ⇌ H+ + NADPH + 3-oxododecanoyl-acp  (cytosol)
   Genes: CP063121_1_1369 or CP063121_1_1817 or CP063121_1_207 or CP063121_1_211
   KEGG R04964; MetaNetX MNXR94942

14. Tetradecanoyl-[acyl-carrier protein]:malonyl-[acyl-carrier-protein] C-acyltransferase (decarboxylating), EC 2.3.1.85, 2.3.1.86
   H+ + Myristoyl-ACP + Malonyl-acyl-carrierprotein- → CO2 + 3-oxohexadecanoyl-acp + ACP  (cytosol)
   Genes: CP063121_1_1369 or CP063121_1_1614 or CP063121_1_1817 or CP063121_1_208 or CP063121_1_213
   KEGG R04968; MetaNetX MNXR109257

15. (3R)-3-Hydroxypalmitoyl-[acyl-carrier-protein]:NADP+ oxidoreductase, EC 2.3.1.85, 2.3.1.86
   NADP + R-3-hydroxypalmitoyl-acyl-carrierprotein- ⇌ H+ + NADPH + 3-oxohexadecanoyl-acp  (cytosol)
   Genes: CP063121_1_1369 or CP063121_1_1817 or CP063121_1_207 or CP063121_1_211
   KEGG R04543; MetaNetX MNXR94946

16. butyryl-[acyl-carrier protein]:malonyl-[acyl-carrier-protein] C-acyltransferase (decarboxylating), EC 2.3.1.85, 2.3.1.86
   H+ + Butyryl-ACP + Malonyl-acyl-carrierprotein- → CO2 + 3-Oxohexanoyl-[acp] + ACP  (cytosol)
   Genes: CP063121_1_1369 or CP063121_1_1614 or CP063121_1_1817 or CP063121_1_208 or CP063121_1_213
   KEGG R04952; MetaNetX MNXR109245

17. (3R)-3-Hydroxyhexanoyl-[acyl-carrier-protein]:NADP+ oxidoreductase, EC 2.3.1.85, 2.3.1.86
   NADP + D-3-Hydroxyhexanoyl-[acp] ⇌ H+ + NADPH + 3-Oxohexanoyl-[acp]  (cytosol)
   Genes: CP063121_1_1369 or CP063121_1_1817 or CP063121_1_207 or CP063121_1_211
   KEGG R04953; MetaNetX MNXR94952

18. hexanoyl-[acyl-carrier protein]:malonyl-[acyl-carrier-protein] C-acyltransferase (decarboxylating), EC 2.3.1.85, 2.3.1.86
   H+ + Hexanoyl-ACP + Malonyl-acyl-carrierprotein- → CO2 + 3-oxooctanoyl-acp + ACP  (cytosol)
   Genes: CP063121_1_1369 or CP063121_1_1614 or CP063121_1_1817 or CP063121_1_208 or CP063121_1_213
   KEGG R04957; MetaNetX MNXR109248

19. (3R)-3-Hydroxyoctanoyl-[acyl-carrier-protein]:NADP+ oxidoreductase, EC 2.3.1.85, 2.3.1.86
   NADP + (R)-3-Hydroxyoctanoyl-[acyl-carrier protein] ⇌ H+ + NADPH + 3-oxooctanoyl-acp  (cytosol)
   Genes: CP063121_1_1369 or CP063121_1_1817 or CP063121_1_207 or CP063121_1_211
   KEGG R04536; MetaNetX MNXR94953

20. 3-oxoacyl-[acyl-carrier-protein] synthase (n-C12:1), EC 2.3.1.179, 2.3.1.41
   H+ + Malonyl-acyl-carrierprotein- + cis-dec-3-enoyl-[acyl-carrier protein] → CO2 + ACP + 3-oxo-cis-dodec-5-enoyl-[acyl-carrier protein]  (cytosol)
   Genes: CP063121_1_1614 or CP063121_1_208

21. 3-oxoacyl-[acyl-carrier-protein] reductase (n-C12:1), EC 1.1.1.100
   H+ + NADPH + 3-oxo-cis-dodec-5-enoyl-[acyl-carrier protein] ⇌ NADP + (R)-3-hydroxy-cis-dodec-5-enoyl-[acyl-carrier protein]  (cytosol)
   Genes: CP063121_1_207 or CP063121_1_211

22. 3-hydroxyacyl-[acyl-carrier-protein] dehydratase (n-C12:1), EC 4.2.1.59
   (R)-3-hydroxy-cis-dodec-5-enoyl-[acyl-carrier protein] → H2O + trans-3-cis-5-dodecenoyl-[acyl-carrier protein]  (cytosol)
   Genes: CP063121_1_1469 or CP063121_1_909

23. enoyl-[acyl-carrier-protein] reductase (NADH) (n-C12:1), EC 1.3.1.9
   H+ + NADH + trans-3-cis-5-dodecenoyl-[acyl-carrier protein] ⇌ NAD + cis-dodec-5-enoyl-[acyl-carrier protein]  (cytosol)
   Genes: CP063121_1_1693

24. 3-oxoacyl-[acyl-carrier-protein] synthase (n-C14:1), EC 2.3.1.179, 2.3.1.41
   H+ + Malonyl-acyl-carrierprotein- + cis-dodec-5-enoyl-[acyl-carrier protein] → CO2 + ACP + 3-oxo-cis-myristol-7-eoyl-[acyl-carrier protein]  (cytosol)
   Genes: CP063121_1_1614 or CP063121_1_208

25. 3-oxoacyl-[acyl-carrier-protein] reductase (n-C14:1), EC 1.1.1.100
   H+ + NADPH + 3-oxo-cis-myristol-7-eoyl-[acyl-carrier protein] ⇌ NADP + (R)-3-hydroxy-cis-myristol-7-eoyl-[acyl-carrier protein]  (cytosol)
   Genes: CP063121_1_207 or CP063121_1_211

26. 3-hydroxyacyl-[acyl-carrier-protein] dehydratase (n-C14:1), EC 4.2.1.59
   (R)-3-hydroxy-cis-myristol-7-eoyl-[acyl-carrier protein] → H2O + trans-3-cis-7-myristoleoyl-[acyl-carrier protein]  (cytosol)
   Genes: CP063121_1_1469 or CP063121_1_909

27. enoyl-[acyl-carrier-protein] reductase (NADH) (n-C14:1), EC 1.3.1.9
   H+ + NADH + trans-3-cis-7-myristoleoyl-[acyl-carrier protein] ⇌ NAD + Tetradecenoyl-ACP  (cytosol)
   Genes: CP063121_1_1693

28. 3-oxoacyl-[acyl-carrier-protein] synthase (n-C16:1), EC 2.3.1.179, 2.3.1.41
   H+ + Malonyl-acyl-carrierprotein- + Tetradecenoyl-ACP → CO2 + ACP + 3-oxo-cis-palm-9-eoyl-[acyl-carrier protein]  (cytosol)
   Genes: CP063121_1_1614 or CP063121_1_208

29. 3-oxoacyl-[acyl-carrier-protein] reductase (n-C16:1), EC 1.1.1.100
   H+ + NADPH + 3-oxo-cis-palm-9-eoyl-[acyl-carrier protein] ⇌ NADP + (R)-3-hydroxy-cis-palm-9-eoyl-[acyl-carrier protein]  (cytosol)
   Genes: CP063121_1_207 or CP063121_1_211

30. 3-hydroxyacyl-[acyl-carrier-protein] dehydratase (n-C16:1), EC 4.2.1.59
   (R)-3-hydroxy-cis-palm-9-eoyl-[acyl-carrier protein] → H2O + trans-3-cis-9-palmitoleoyl-[acyl-carrier protein]  (cytosol)
   Genes: CP063121_1_1469 or CP063121_1_909

31. enoyl-[acyl-carrier-protein] reductase (NADH) (n-C16:1), EC 1.3.1.9
   H+ + NADH + trans-3-cis-9-palmitoleoyl-[acyl-carrier protein] ⇌ NAD + Hexadecenoyl-ACP  (cytosol)
   Genes: CP063121_1_1693

32. 3-oxoacyl-[acyl-carrier-protein] synthase (n-C18:1), EC 2.3.1.179, 2.3.1.41
   H+ + Malonyl-acyl-carrierprotein- + Hexadecenoyl-ACP → CO2 + ACP + 3-oxo-cis-vacc-11-enoyl-[acyl-carrier protein]  (cytosol)
   Genes: CP063121_1_1614 or CP063121_1_208

33. 3-oxoacyl-[acyl-carrier-protein] reductase (n-C18:1), EC 1.1.1.100
   H+ + NADPH + 3-oxo-cis-vacc-11-enoyl-[acyl-carrier protein] ⇌ NADP + (R)-3-hydroxy-cis-vacc-11-enoyl-[acyl-carrier protein]  (cytosol)
   Genes: CP063121_1_207 or CP063121_1_211

34. 3-hydroxyacyl-[acyl-carrier-protein] dehydratase (n-C18:1), EC 4.2.1.59
   (R)-3-hydroxy-cis-vacc-11-enoyl-[acyl-carrier protein] → H2O + trans-3-cis-11-vacceoyl-[acyl-carrier protein]  (cytosol)
   Genes: CP063121_1_1469 or CP063121_1_909

35. enoyl-[acyl-carrier-protein] reductase (NADH) (n-C18:1), EC 1.3.1.9
   H+ + NADH + trans-3-cis-11-vacceoyl-[acyl-carrier protein] ⇌ NAD + Octadecenoyl-ACP  (cytosol)
   Genes: CP063121_1_1693

36. 3-oxoacyl-[acyl-carrier-protein] synthase (n-C18:0), EC 2.3.1.179, 2.3.1.41
   H+ + Malonyl-acyl-carrierprotein- + Palmitoyl-ACP → CO2 + ACP + 3-Oxooctadecanoyl-[acyl-carrier protein]  (cytosol)
   Genes: CP063121_1_1614 or CP063121_1_208

37. 3-oxoacyl-[acyl-carrier-protein] reductase (n-C18:0), EC 1.1.1.100
   H+ + NADPH + 3-Oxooctadecanoyl-[acyl-carrier protein] ⇌ NADP + R-3-Hydroxyoctadecanoyl-acyl-carrierprotein-  (cytosol)
   Genes: CP063121_1_207 or CP063121_1_211

38. 3-hydroxyacyl-[acyl-carrier-protein] dehydratase (n-C18:0), EC 4.2.1.59
   R-3-Hydroxyoctadecanoyl-acyl-carrierprotein- → H2O + trans-octadec-2-enoyl-[acyl-carrier protein]  (cytosol)
   Genes: CP063121_1_1469 or CP063121_1_909
   KEGG R07764; MetaNetX MNXR94883

39. b-ketoacyl synthetase (Iso-C14:0), EC 2.3.1.179, 2.3.1.41
   12 H+ + 8 NADPH + 4 Malonyl-acyl-carrierprotein- + Iso-C6:0 ACP → 4 H2O + 4 CO2 + 8 NADP + 4 ACP + Iso-C14:0 ACP  (cytosol)
   Genes: CP063121_1_1614 or CP063121_1_208

40. b-ketoacyl synthetase (Iso-C15:0), EC 2.3.1.179, 2.3.1.41
   12 H+ + 8 NADPH + 4 Malonyl-acyl-carrierprotein- + Iso-C7:0 ACP → 4 H2O + 4 CO2 + 8 NADP + 4 ACP + iso-C15:0 ACP  (cytosol)
   Genes: CP063121_1_1614 or CP063121_1_208

41. b-ketoacyl synthetase (C15:0), EC 2.3.1.179, 2.3.1.41
   15 H+ + 10 NADPH + 5 Malonyl-acyl-carrierprotein- + Fatty Acid (n-C5:0 ACP) → 5 H2O + 5 CO2 + 10 NADP + 5 ACP + pentadecanoyl-ACP (n-C15:0ACP)  (cytosol)
   Genes: CP063121_1_1614 or CP063121_1_208

42. b-ketoacyl synthetase (Iso-C16:0), EC 2.3.1.179, 2.3.1.41
   15 H+ + 10 NADPH + 5 Malonyl-acyl-carrierprotein- + Iso-C6:0 ACP → 5 H2O + 5 CO2 + 10 NADP + 5 ACP + Iso-C16:0 ACP  (cytosol)
   Genes: CP063121_1_1614 or CP063121_1_208

43. b-ketoacyl synthetase (C17:0), EC 2.3.1.179, 2.3.1.41
   18 H+ + 12 NADPH + 6 Malonyl-acyl-carrierprotein- + Fatty Acid (n-C5:0 ACP) → 6 H2O + 6 CO2 + 12 NADP + 6 ACP + heptadecanoyl-ACP (n-C17:0ACP)  (cytosol)
   Genes: CP063121_1_1614 or CP063121_1_208

44. (3R)-3-Hydroxybutanoyl-[acyl-carrier-protein] hydro-lyase, EC 4.2.1.59
   (R)-3-Hydroxybutanoyl-[acyl-carrier protein] → H2O + But-2-enoyl-[acyl-carrier protein]  (cytosol)
   Genes: CP063121_1_1469 or CP063121_1_909
   KEGG R04428; MetaNetX MNXR94886

45. Butyryl-[acyl-carrier protein]:malonyl-CoA C-acyltransferase(decarboxylating, oxoacyl- and enoyl-reducing), EC 2.3.1.85, 2.3.1.86
   H+ + NADH + But-2-enoyl-[acyl-carrier protein] → NAD + Butyryl-ACP  (cytosol)
   Genes: CP063121_1_1369 or CP063121_1_1693 or CP063121_1_1817
   KEGG R04429; MetaNetX MNXR108883

46. 3-hydroxyacyl-[acyl-carrier-protein] dehydratase (n-C4:0), EC 4.2.1.59
   (R)-3-Hydroxyacyl-[acyl-carrier protein] ⇌ H2O + But-2-enoyl-[acyl-carrier protein]  (cytosol)
   Genes: CP063121_1_1469 or CP063121_1_909

47. (3R)-3-Hydroxybutanoyl-[acyl-carrier-protein] hydro-lyase, EC 2.3.1.85, 2.3.1.86
   D-3-Hydroxyhexanoyl-[acp] ⇌ H2O + (2E)-Hexenoyl-[acp]  (cytosol)
   Genes: CP063121_1_1369 or CP063121_1_1469 or CP063121_1_1817 or CP063121_1_909
   KEGG R04954; MetaNetX MNXR94887

48. Hexanoyl-[acyl-carrier protein]:malonyl-CoA C-acyltransferase(decarboxylating, oxoacyl- and enoyl-reducing), EC 2.3.1.85, 2.3.1.86
   H+ + NADH + (2E)-Hexenoyl-[acp] → NAD + Hexanoyl-ACP  (cytosol)
   Genes: CP063121_1_1369 or CP063121_1_1693 or CP063121_1_1817
   KEGG R04955; MetaNetX MNXR109246

49. (3R)-3-Hydroxypalmitoyl-[acyl-carrier-protein] hydro-lyase, EC 2.3.1.85, 2.3.1.86
   R-3-hydroxypalmitoyl-acyl-carrierprotein- ⇌ H2O + (2E)-Hexadecenoyl-[acp]  (cytosol)
   Genes: CP063121_1_1369 or CP063121_1_1469 or CP063121_1_1817 or CP063121_1_909
   KEGG R04544; MetaNetX MNXR94881

50. Hexadecanoyl-[acyl-carrier protein]:malonyl-CoA C-acyltransferase(decarboxylating, oxoacyl- and enoyl-reducing), EC 2.3.1.85, 2.3.1.86
   H+ + NADH + (2E)-Hexadecenoyl-[acp] → NAD + hexadecanoyl-acp  (cytosol)
   Genes: CP063121_1_1369 or CP063121_1_1693 or CP063121_1_1817
   KEGG R04969; MetaNetX MNXR109258

51. trans hexadecenoyl-[acp] reductase, EC 1.3.1.9
   H+ + NADH + (2E)-Hexadecenoyl-[acp] → NAD + Palmitoyl-ACP  (cytosol)
   Genes: CP063121_1_1693

52. (3R)-3-Hydroxybutanoyl-[acyl-carrier-protein] hydro-lyase, EC 2.3.1.85, 2.3.1.86
   (R)-3-Hydroxyoctanoyl-[acyl-carrier protein] → H2O + (2E)-Octenoyl-[acp]  (cytosol)
   Genes: CP063121_1_1369 or CP063121_1_1469 or CP063121_1_1817 or CP063121_1_909
   KEGG R04537; MetaNetX MNXR94888

53. Octanoyl-[acyl-carrier protein]:malonyl-CoA C-acyltransferase(decarboxylating, oxoacyl- and enoyl-reducing), EC 2.3.1.85, 2.3.1.86
   H+ + NADH + (2E)-Octenoyl-[acp] → NAD + Octanoyl-ACP  (cytosol)
   Genes: CP063121_1_1369 or CP063121_1_1693 or CP063121_1_1817
   KEGG R04958; MetaNetX MNXR109249

54. (3R)-3-Hydroxypalmitoyl-[acyl-carrier-protein] hydro-lyase, EC 2.3.1.85, 2.3.1.86
   HMA ⇌ H2O + (2E)-Tetradecenoyl-[acp]  (cytosol)
   Genes: CP063121_1_1369 or CP063121_1_1469 or CP063121_1_1817 or CP063121_1_909
   KEGG R04568; MetaNetX MNXR94879

55. Tetradecanoyl-[acyl-carrier protein]:malonyl-CoA C-acyltransferase(decarboxylating, oxoacyl- and enoyl-reducing), EC 2.3.1.85, 2.3.1.86
   H+ + NADH + (2E)-Tetradecenoyl-[acp] → NAD + Myristoyl-ACP  (cytosol)
   Genes: CP063121_1_1369 or CP063121_1_1693 or CP063121_1_1817
   KEGG R04966; MetaNetX MNXR109255

56. 4-methyl-3-oxo-hexanoyl-ACP:NADP+ oxidoreductase, EC 1.1.1.100
   H+ + NADPH + 4-methyl-3-oxo-hexanoyl-ACP ⇌ NADP + 4-methyl-3-hydroxy-hexanoyl-ACP  (cytosol)
   Genes: CP063121_1_207 or CP063121_1_211

57. 6-methyl-3-oxo-octanoyl-ACP:NADP+ oxidoreductase, EC 1.1.1.100
   H+ + NADPH + 6-methyl-3-oxo-octanoyl-ACP ⇌ NADP + 6-methyl-3-hydroxy-octanoyl-ACP  (cytosol)
   Genes: CP063121_1_207 or CP063121_1_211

58. 8-methyl-3-oxo-decanoyl-ACP:NADP+ oxidoreductase, EC 1.1.1.100
   H+ + NADPH + 8-methyl-3-oxo-decanoyl-ACP ⇌ NADP + 8-methyl-3-hydroxy-decanoyl-ACP  (cytosol)
   Genes: CP063121_1_207 or CP063121_1_211

59. 10-methyl-3-oxo-dodecanoyl-ACP:NADP+ oxidoreductase, EC 1.1.1.100
   H+ + NADPH + 10-methyl-3-oxo-dodecanoyl-ACP ⇌ NADP + 10-methyl-3-hydroxy-dodecanoyl-ACP  (cytosol)
   Genes: CP063121_1_207 or CP063121_1_211

60. 12-methyl-3-oxo-tetra-decanoyl-ACP:NADP+ oxidoreductase, EC 1.1.1.100
   H+ + NADPH + 12-methyl-3-oxo-tetra-decanoyl-ACP ⇌ NADP + 12-methyl-3-hydroxy-tetra-decanoyl-ACP  (cytosol)
   Genes: CP063121_1_207 or CP063121_1_211

61. 14-methyl-3-oxo-hexa-decanoyl-ACP:NADP+ oxidoreductase, EC 1.1.1.100
   H+ + NADPH + 14-methyl-3-oxo-hexa-decanoyl-ACP ⇌ NADP + 14-methyl-3-hydroxy-hexa-decanoyl-ACP  (cytosol)
   Genes: CP063121_1_207 or CP063121_1_211

62. 5-methyl-3-oxo-hexanoyl-ACP:NADP+ oxidoreductase, EC 1.1.1.100
   H+ + NADPH + 5-methyl-3-oxo-hexanoyl-ACP ⇌ NADP + 5-methyl-3-hydroxy-hexanoyl-ACP  (cytosol)
   Genes: CP063121_1_207 or CP063121_1_211

63. 7-methyl-3-oxo-octanoyl-ACP:NADP+ oxidoreductase, EC 1.1.1.100
   H+ + NADPH + 7-methyl-3-oxo-octanoyl-ACP ⇌ NADP + 7-methyl-3-hydroxy-octanoyl-ACP  (cytosol)
   Genes: CP063121_1_207 or CP063121_1_211

64. 9-methyl-3-oxo-decanoyl-ACP:NADP+ oxidoreductase, EC 1.1.1.100
   H+ + NADPH + 9-methyl-3-oxo-decanoyl-ACP ⇌ NADP + 9-methyl-3-hydroxy-decanoyl-ACP  (cytosol)
   Genes: CP063121_1_207 or CP063121_1_211

65. 11-methyl-3-oxo-dodecanoyl-ACP:NADP+ oxidoreductase, EC 1.1.1.100
   H+ + NADPH + 11-methyl-3-oxo-dodecanoyl-ACP ⇌ NADP + 11-methyl-3-hydroxy-dodecanoyl-ACP  (cytosol)
   Genes: CP063121_1_207 or CP063121_1_211

66. 13-methyl-3-oxo-tetra-decanoyl-ACP:NADP+ oxidoreductase, EC 1.1.1.100
   H+ + NADPH + 13-methyl-3-oxo-tetra-decanoyl-ACP ⇌ NADP + 13-methyl-3-hydroxy-tetra-decanoyl-ACP  (cytosol)
   Genes: CP063121_1_207 or CP063121_1_211

67. 15-methyl-3-oxo-hexa-decanoyl-ACP:NADP+ oxidoreductase, EC 1.1.1.100
   H+ + NADPH + 15-methyl-3-oxo-hexa-decanoyl-ACP ⇌ NADP + 15-methyl-3-hydroxy-hexa-decanoyl-ACP  (cytosol)
   Genes: CP063121_1_207 or CP063121_1_211

68. 4-methyl-3-oxo-pentanoyl-ACP:NADP+ oxidoreductase, EC 1.1.1.100
   H+ + NADPH + 4-methyl-3-oxo-pentanoyl-ACP ⇌ NADP + 4-methyl-3-hydroxy-pentanoyl-ACP  (cytosol)
   Genes: CP063121_1_207 or CP063121_1_211

69. 6-methyl-3-oxo-heptanoyl-ACP:NADP+ oxidoreductase, EC 1.1.1.100
   H+ + NADPH + 6-methyl-3-oxo-heptanoyl-ACP ⇌ NADP + 6-methyl-3-hydroxy-heptanoyl-ACP  (cytosol)
   Genes: CP063121_1_207 or CP063121_1_211

70. 8-methyl-3-oxo-nonanoyl-ACP:NADP+ oxidoreductase, EC 1.1.1.100
   H+ + NADPH + 8-methyl-3-oxo-nonanoyl-ACP ⇌ NADP + 8-methyl-3-hydroxy-nonanoyl-ACP  (cytosol)
   Genes: CP063121_1_207 or CP063121_1_211

71. 10-methyl-3-oxo-undecanoyl-ACP:NADP+ oxidoreductase, EC 1.1.1.100
   H+ + NADPH + 10-methyl-3-oxo-undecanoyl-ACP ⇌ NADP + 10-methyl-3-hydroxy-undecanoyl-ACP  (cytosol)
   Genes: CP063121_1_207 or CP063121_1_211

72. 12-methyl-3-oxo-tridecanoyl-ACP:NADP+ oxidoreductase, EC 1.1.1.100
   H+ + NADPH + 12-methyl-3-oxo-tridecanoyl-ACP ⇌ NADP + 12-methyl-3-hydroxy-tridecanoyl-ACP  (cytosol)
   Genes: CP063121_1_207 or CP063121_1_211

73. 14-methyl-3-oxo-pentadecanoyl-ACP:NADP+ oxidoreductase, EC 1.1.1.100
   H+ + NADPH + 14-methyl-3-oxo-pentadecanoyl-ACP ⇌ NADP + 14-methyl-3-hydroxy-pentadecanoyl-ACP  (cytosol)
   Genes: CP063121_1_207 or CP063121_1_211

74. 3-Hydroxyoctodecanoyl-ACP:NADP+ oxidoreductase, EC 1.1.1.100
   H+ + NADPH + 3-Oxooctodecanoyl-ACP ⇌ NADP + 3-Hydroxyoctodecanoyl-ACP  (cytosol)
   Genes: CP063121_1_207 or CP063121_1_211

75. acyl-[acyl-carrier-protein]:NAD+ oxidoreductase, EC 1.3.1.9
   H+ + NADH + trans-2,3-Dehydroacyl-[acyl-carrier protein] → NAD + Acyl-[acyl-carrier protein]  (cytosol)
   Genes: CP063121_1_1693
   KEGG R01403; MetaNetX MNXR106970

76. (3R)-3-Hydroxypalmitoyl-[acyl-carrier protein] hydro-lyase, EC 4.2.1.59
   R-3-hydroxypalmitoyl-acyl-carrierprotein- ⇌ H2O + 2-Hexadecenoyl-[acyl-carrier protein]  (cytosol)
   Genes: CP063121_1_1469 or CP063121_1_909

77. rxn07579, EC 1.3.1.9
   H+ + NADH + (2E)-Octadecenoyl-[acp] → NAD + Stearoyl-[acyl-carrier protein]  (cytosol)
   Genes: CP063121_1_1693
   KEGG R07765; MetaNetX MNXR111353

Subsystem: mycolate biosynthesis